new_model_v2 (LewisLabUCSD/celegans_reconciliation): pentose phosphate pathway
Organism: an organism or community that the file does not name
23 reactions and 10 genes.

- NADP+ + 6-Phospho-D-gluconate <=> CO2 + NADPH + D-ribulose-5-phosphate in the mitochondrion. Phosphogluconate dehydrogenase (EC 1.1.1.44), encoded by T25B9.9. proteins: T25B9.9
- alpha-D-Ribose 5-phosphate <=> D-ribulose-5-phosphate in the mitochondrion. Ribose 5-phosphate epimerase (EC 5.3.1.6), encoded by B0280.3. PMID 18383023. proteins: B0280.3
- NAD+ + 6-Phospho-D-gluconate <=> CO2 + NADH + D-ribulose-5-phosphate in the mitochondrion. GND2_m (EC 1.1.1.44), encoded by T25B9.9. proteins: T25B9.9
- ATP + D-Xylulose <=> ADP + 2 H+ + D-Xylulose 5-phosphate in the cytosol. Xylulokinase (EC 2.7.1.17), encoded by R08D7.7. proteins: R08D7.7
- Glyceraldehyde 3-phosphate + Sedoheptulose 7-phosphate <=> D-Xylulose 5-phosphate + alpha-D-Ribose 5-phosphate in the cytosol. Transketolase (EC 2.2.1.1), encoded by (Y39E4A.3) or (F01G10.1). PMID 19381582, 18383023. proteins: MONOMER909-2525, F01G10.1
- alpha-D-Ribose 5-phosphate <=> D-Ribulose 5-phosphate in the cytosol. Ribose 5-phosphate epimerase (EC 5.3.1.6), encoded by B0280.3. PMID 18383023. proteins: B0280.3
- NADP+ + 6-Phospho-D-gluconate <=> CO2 + NADPH + D-Ribulose 5-phosphate in the cytosol. Phosphogluconate dehydrogenase (EC 1.1.1.44), encoded by (T25B9.9) or (T25B9.9) or (T25B9.9). proteins: T25B9.9
- NAD+ + 6-Phospho-D-gluconate <=> NADH + CO2 + D-Ribulose 5-phosphate in the cytosol. GND2_c (EC 1.1.1.44), encoded by (T25B9.9) or (T25B9.9) or (T25B9.9). proteins: T25B9.9
- D-Ribulose 5-phosphate <=> D-Xylulose 5-phosphate in the cytosol. ribulose phosphate 3-epimerase (EC 5.1.3.1), encoded by F08F8.7. proteins: F08F8.7
- D-Xylulose 5-phosphate + D-Erythrose 4-phosphate <=> D-Fructose 6-phosphate + Glyceraldehyde 3-phosphate in the cytosol. D-Fructose 6-phosphate:D-glyceraldehyde-3-phosphate glycolaldehyde transferase (EC 2.2.1.1), encoded by (Y39E4A.3) or (F01G10.1). PMID 19381582, 18383023. proteins: MONOMER909-2525, F01G10.1
- Glyceraldehyde 3-phosphate + Sedoheptulose 7-phosphate <=> D-Fructose 6-phosphate + D-Erythrose 4-phosphate in the cytosol. Transaldolase (EC 2.2.1.2), encoded by Y24D9A.8. proteins: MONOMER909-2329
- D-xylulose + ATP <=> D-xylulose-5-phosphate + 2 H+ + ADP in the nucleus. Xylulokinase (EC 2.7.1.17), encoded by R08D7.7. proteins: R08D7.7
- Sedoheptulose 7-phosphate + Glyceraldehyde 3-phosphate <=> D-xylulose-5-phosphate + alpha-D-Ribose 5-phosphate in the nucleus. Transketolase (EC 2.2.1.1), encoded by F01G10.1. PMID 19381582, 18383023. proteins: F01G10.1
- D-Erythrose 4-phosphate + D-xylulose-5-phosphate <=> D-Fructose 6-phosphate + Glyceraldehyde 3-phosphate in the nucleus. D-Fructose 6-phosphate:D-glyceraldehyde-3-phosphate glycolaldehyde transferase (EC 2.2.1.1), encoded by F01G10.1. PMID 19381582, 18383023. proteins: F01G10.1
- Sedoheptulose 7-phosphate + Glyceraldehyde 3-phosphate <=> D-Erythrose 4-phosphate + D-Fructose 6-phosphate in the nucleus. Transaldolase (EC 2.2.1.2), encoded by Y24D9A.8. proteins: MONOMER909-2329
- ATP + D-ribose => 2 H+ + ADP + alpha-D-Ribose 5-phosphate in the mitochondrion. Ribokinase (EC 2.7.1.15), encoded by F07A11.5. proteins: F07A11.5
- Sedoheptulose 7-phosphate + Glyceraldehyde 3-phosphate <=> D-xylulose-5-phosphate + alpha-D-Ribose 5-phosphate in the mitochondrion. Transketolase (EC 2.2.1.1), encoded by Y39E4A.3. proteins: MONOMER909-2525
- D-Erythrose 4-phosphate + D-xylulose-5-phosphate <=> D-Fructose 6-phosphate + Glyceraldehyde 3-phosphate in the mitochondrion. D-Fructose 6-phosphate:D-glyceraldehyde-3-phosphate glycolaldehyde transferase (EC 2.2.1.1), encoded by Y39E4A.3. proteins: MONOMER909-2525
- Sedoheptulose 7-phosphate + Glyceraldehyde 3-phosphate <=> D-Erythrose 4-phosphate + D-Fructose 6-phosphate in the mitochondrion. Transaldolase (EC 2.2.1.2), encoded by Y24D9A.8. proteins: MONOMER909-2329
- beta-D-glucose 6-phosphate + NADP+ <=> H+ + NADPH + 6-phospho-D-glucono-1,5-lactone in the cytosol. Glucose-6-phosphate 1-dehydrogenase (EC 1.1.1.49), encoded by B0035.5. proteins: B0035.5
- H2O + 6-phospho-D-glucono-1,5-lactone <=> H+ + 6-Phospho-D-gluconate in the cytosol. 6-phosphogluconolactonase (EC 3.1.1.31), encoded by Y57G11C.3. proteins: MONOMER909-1800
- ATP + D-Ribose => ADP + 2 H+ + alpha-D-Ribose 5-phosphate in the cytosol. Ribokinase (EC 2.7.1.15), encoded by F07A11.5. proteins: F07A11.5
- Beta-D-glucose-6-phosphate + NADP+ <=> 6-phospho-D-glucono-1,5-lactone + H+ + NADPH in the nucleus. Glucose-6-phosphate 1-dehydrogenase (EC 1.1.1.49), encoded by B0035.5. proteins: B0035.5

Genes: Y57G11C.3, Y39E4A.3, F01G10.1, T25B9.9, B0280.3, R08D7.7, F08F8.7, F07A11.5, B0035.5, Y24D9A.8